Cardiolipin Biosynthesis CL(i-14:0/15:0/21:0/22:0) (SMP0233071)

Organism: Homo sapiens
Category: Metabolite Pathway / Metabolic

Description
Cardiolipin (CL) is an important component of the inner mitochondrial membrane where it constitutes about 20% of the total lipid composition. It is essential for the optimal function of numerous enzymes that are involved in mitochondrial energy metabolism (Wikipedia). Cardiolipin biosynthesis occurs mainly in the mitochondria, but there also exists an alternative synthesis route for CDP-diacylglycerol that takes place in the endoplasmic reticulum. This second route may supplement this pathway. All membrane-localized enzymes are coloured dark green in the image. First, dihydroxyacetone phosphate (or glycerone phosphate) from glycolysis is used by the cytosolic enzyme glycerol-3-phosphate dehydrogenase [NAD(+)] to synthesize sn-glycerol 3-phosphate. Second, the mitochondrial outer membrane enzyme glycerol-3-phosphate acyltransferase esterifies an acyl-group to the sn-1 position of sn-glycerol 3-phosphate to form 1-acyl-sn-glycerol 3-phosphate (lysophosphatidic acid or LPA). Third, the enzyme 1-acyl-sn-glycerol-3-phosphate acyltransferase converts LPA into phosphatidic acid (PA or 1,2-diacyl-sn-glycerol 3-phosphate) by esterifying an acyl-group to the sn-2 position of the glycerol backbone. PA is then transferred to the inner mitochondrial membrane to continue cardiolipin synthesis. Fourth, magnesium-dependent phosphatidate cytidylyltransferase catalyzes the conversion of PA into CDP-diacylglycerol. Fifth, CDP-diacylglycerol--glycerol-3-phosphate 3-phosphatidyltransferase synthesizes phosphatidylglycerophosphate (PGP). Sixth, phosphatidylglycerophosphatase and protein-tyrosine phosphatase dephosphorylates PGP to form phosphatidylglycerol (PG). Last, cardiolipin synthase catalyzes the synthesis of cardiolipin by transferring a phosphatidyl group from a second CDP-diacylglycerol to PG. It requires a divalent metal cation cofactor.

Reactions among these elements
1. Dihydroxyacetone phosphate + NADH => Glycerol 3-phosphate + NAD; catalysed by Glycerol-3-phosphate dehydrogenase [NAD(+)], cytoplasmic (GPD1)
2. Isotetradecanoyl-CoA + Glycerol 3-phosphate => Coenzyme A + LysoPA(i-14:0/0:0); catalysed by Glycerol-3-phosphate acyltransferase (GPAM)

Proteins
Glycerol-3-phosphate dehydrogenase [NAD(+)], cytoplasmic (GPD1, P21695); 1-Acyl-sn-glycerol-3-phosphate acyltransferase epsilon (AGPAT5, Q9NUQ2); Phosphatidate cytidylyltransferase 2 (CDS2, O95674); CDP-diacylglycerol--glycerol-3-phosphate 3-phosphatidyltransferase, mitochondrial (PGS1, Q32NB8); Phosphatidylglycerophosphatase and protein-tyrosine phosphatase 1 (PTPMT1, Q8WUK0); Cardiolipin synthase (CRLS1, Q9UJA2); Glycerol-3-phosphate acyltransferase

Genes in the diagram
GPAM

Metabolites
Coenzyme A; Cytidine monophosphate; Cytidine triphosphate; Dihydroxyacetone phosphate; Glycerol 3-phosphate; Hydrogen Ion; Isotetradecanoyl-CoA; LysoPA(i-14:0/0:0); NAD; NADH; Pentadecanoyl-CoA; PG(16:0/16:0); Phosphate; Pyrophosphate; Water

References
PMID 16678169, PMID 21173190, PMID 22409430, PMID 18238778, PMID 16460752, PMID 24549054, PMID 7772607, PMID 14702039, PMID 17974005